Mpul_harm (saranicolesousa/S4WC): Alanine, aspartate and glutamate metabolism
Organism: an organism or community that the file does not name
18 reactions and 15 genes.
The model file names no subsystems; reactions are grouped by the subsystem or pathway that their identifiers have in BiGG, VMH, KEGG or MetaCyc, so a group may be only a fragment of its pathway.

- D-aspartate zwitterion + H2O + dioxygen => ammonium + hydrogen peroxide + oxaloacetate(2-) in the peroxisome. D-Aspartate:oxygen oxidoreductase (deaminating) (1.4.3.1|1.4.3.15), encoded by QBM90472.1 or QBM89997.1.
- H2O + NADP(3-) + succinicate semialdehyde(1-) => 2 H+ + NADPH(4-) + succinate(2-) in the cytosol. succinate-semialdehyde:NADP+ oxidoreductase (1.2.1.16|1.2.1.79), encoded by QBM86710.1.
- 2-oxoglutarate + H+ + NADPH(4-) + ammonium => L-glutamate + H2O + NADP(3-) in the cytosol. L-glutamate:NADP+ oxidoreductase (deaminating) (1.4.1.3|1.4.1.4|1.4.1.13), encoded by QBM89277.1.
- L-glutamate + H2O + NAD(1-) => 2-oxoglutarate + H+ + NADH(2-) + ammonium in the cytosol. L-glutamate:NAD+ oxidoreductase (deaminating) (1.4.1.2|1.4.1.3), encoded by QBM87072.1.
- 2-oxoglutarate + L-glutamine zwitterion + H+ + NADH(2-) => 2 L-glutamate + NAD(1-) in the cytosol. L-glutamate:NAD+ oxidoreductase (transaminating) (1.4.1.14), encoded by QBM89277.1.
- L-glutamate + oxaloacetate(2-) <=> 2-oxoglutarate + L-aspartate in the cytosol. L-Aspartate:2-oxoglutarate aminotransferase (2.6.1.1), encoded by QBM86507.1.
- L-aspartate + ATP(4-) + L-citrulline zwitterion => AMP(2-) + (N(omega)-L-arginino)succinate(1-) + H+ + diphosphate(3-) in the cytosol. L-Citrulline:L-aspartate ligase (AMP-forming) (6.3.4.5), encoded by QBM85863.1.
- (N(omega)-L-arginino)succinate(1-) <=> L-argininium + fumarate(2-) in the cytosol. 2-(Nomega-L-arginino)succinate arginine-lyase (fumarate-forming) (4.3.2.1), encoded by QBM87411.1.
- L-aspartate + ATP(4-) + L-glutamine zwitterion + H2O => AMP(2-) + L-asparagine zwitterion + L-glutamate + H+ + diphosphate(3-) in the cytosol. L-aspartate:L-glutamine amido-ligase (AMP-forming) (6.3.5.4), encoded by QBM85675.1.
- L-asparagine zwitterion + H2O => L-aspartate + ammonium in the cytosol. L-asparagine amidohydrolase (3.5.1.1|3.5.1.38|3.5.5.4), encoded by QBM86964.1.
- L-glutamate => 4-aminobutanoate + CO2 in the cytosol. L-glutamate 1-carboxy-lyase (4-aminobutanoate-forming) (4.1.1.15), encoded by QBM88147.1.
- ATP(4-) + L-glutamate + ammonium => ADP(3-) + L-glutamine zwitterion + H+ + phosphate in the cytosol. L-Glutamate:ammonia ligase (ADP-forming) (6.3.1.2), encoded by QBM90951.1.
- L-glutamine zwitterion + H2O => L-glutamate + ammonium in the cytosol. (1.4.1.13|1.4.7.1|3.5.1.2|3.5.1.38|4.3.3.6|6.3.4.2|6.3.5.2|6.3.5.4|6.3.5.5) (EC 1.4.1.14, 4.3.2.10, 6.3.5.13), encoded by QBM89277.1.
- beta-D-fructofuranose 6-phosphate(2-) + L-glutamine zwitterion => alpha-D-glucosamine 6-phosphate + L-glutamate in the cytosol. L-glutamine:D-fructose-6-phosphate isomerase (deaminating) (2.6.1.16), encoded by QBM86972.1.
- H2O + NADP(3-) + succinicate semialdehyde(1-) => 2 H+ + NADPH(4-) + succinate(2-) in the mitochondrion. succinate-semialdehyde:NADP+ oxidoreductase (1.2.1.16|1.2.1.79), encoded by QBM86710.1.
- L-glutamate + oxaloacetate(2-) <=> 2-oxoglutarate + L-aspartate in the mitochondrion. L-Aspartate:2-oxoglutarate aminotransferase (2.6.1.1), encoded by QBM86507.1.
- 4-aminobutanoate + 2-oxoglutarate + H+ => L-glutamate + succinicate semialdehyde(1-) in the mitochondrion. 4-aminobutanoate:2-oxoglutarate aminotransferase (2.6.1.19), encoded by QBM87811.1.
- L-glutamate + pyruvate => 2-oxoglutarate + L-alanine zwitterion in the mitochondrion. L-Alanine:2-oxoglutarate aminotransferase (2.6.1.2), encoded by QBM87315.1.